# Arginine biosynthesis - Streptococcus suis T15
KEGG pathway ssui00220
Organism: Streptococcus suis T15 (Prokaryotes > Bacteria > Bacilli > Streptococcus)
The steps and any description are KEGG's general ones. This genome's genes are matched to them by orthology.
Class: Metabolism > Amino acid metabolism

[Arginine biosynthesis, ornithine => arginine (module M00844, complete in this genome)]
1. Carbamoyl phosphate + L-Ornithine => L-Citrulline. Carbamoyl phosphate + L-Ornithine <=> Orthophosphate + L-Citrulline (R01398, EC 2.1.3.3). Catalysed by ornithine carbamoyltransferase: argF (T15_1358).
2. L-Citrulline + L-Aspartate => N-(L-Arginino)succinate. ATP + L-Citrulline + L-Aspartate <=> AMP + Diphosphate + N-(L-Arginino)succinate (R01954, EC 6.3.4.5). Catalysed by argininosuccinate synthase: argG (T15_2088).
3. N-(L-Arginino)succinate => L-Arginine + Fumarate. N-(L-Arginino)succinate <=> Fumarate + L-Arginine (R01086, EC 4.3.2.1). Catalysed by argininosuccinate lyase: argH (T15_2087).

[Ornithine-ammonia cycle (module M00978, partly present)]
1. Ammonia => L-Glutamine. ATP + L-Glutamate + Ammonia <=> ADP + Orthophosphate + L-Glutamine (R00253, EC 6.3.1.2). Catalysed by glutamine synthetase: glnA (T15_0148).
2. L-Glutamine => Carbamoyl phosphate. 2 ATP + L-Glutamine + HCO3- + H2O <=> 2 ADP + Orthophosphate + L-Glutamate + Carbamoyl phosphate (R00575, EC 6.3.5.5). Catalysed by carbamoyl-phosphate synthase large subunit: carB (T15_1164); carbamoyl-phosphate synthase small subunit: carA (T15_1166).
3. Carbamoyl phosphate => L-Citrulline. Reaction R01398 (argF), as in step 1 of module M00844.
4. L-Citrulline => N-(L-Arginino)succinate. Reaction R01954 (argG), as in step 2 of module M00844.
5. N-(L-Arginino)succinate => L-Arginine. Reaction R01086 (argH), as in step 3 of module M00844.
6. L-Arginine => CO2 + Ammonia. Reaction R13308. No gene is listed for this step.

[Further reactions]
Ammonia <=> Carbamoyl phosphate. ATP + Ammonia + HCO3- <=> ADP + Carbamoyl phosphate + H2O (R00150, EC 2.7.2.2). Catalysed by carbamate kinase: arcC (T15_1357).
L-Glutamate <=> Ammonia. L-Glutamate + NADP+ + H2O <=> 2-Oxoglutarate + Ammonia + NADPH + H+ (R00248, EC 1.4.1.4). Catalysed by glutamate dehydrogenase (NADP+): gdhA (T15_0240).
L-Arginine <=> L-Citrulline. L-Arginine + H2O <=> L-Citrulline + Ammonia (R00552, EC 3.5.3.6). Catalysed by arginine deiminase: arcA (T15_1360).
L-Glutamine => Ammonia. L-Glutamine + H2O <=> L-Glutamate + Ammonia (R00256, EC 6.3.5.5). Catalysed by carbamoyl-phosphate synthase large subunit: carB; carbamoyl-phosphate synthase small subunit: carA.
2-Oxoglutarate => L-Glutamate. L-Alanine + 2-Oxoglutarate <=> Pyruvate + L-Glutamate (R00258, EC 2.6.1.2). Catalysed by alanine-synthesizing transaminase: alaA (T15_0353).

[Compounds on the reference map, across all species]
CO2; Ammonia; L-Glutamate; 2-Oxoglutarate; L-Aspartate; L-Arginine; L-Glutamine; L-Ornithine; Urea; Fumarate; Carbamoyl phosphate; HCO3-; L-Citrulline; N-Acetylornithine; N-Acetyl-L-glutamate; Urea-1-carboxylate; N-Acetyl-L-glutamate 5-semialdehyde; N-(L-Arginino)succinate; N-Acetyl-L-glutamate 5-phosphate; N-Acetyl-L-citrulline; LysW-L-glutamate; LysW-L-glutamyl 5-phosphate; LysW-L-glutamate 5-semialdehyde; LysW-L-ornithine

[Modules complete in this genome]
Arginine biosynthesis, ornithine => arginine (M00844)

[Related pathways]
Citrate cycle (TCA cycle); Pyrimidine metabolism; Alanine, aspartate and glutamate metabolism; Arginine and proline metabolism; D-Amino acid metabolism; Nitrogen metabolism
